Linoleic acid metabolism in Microcoleus sp. PCC 7113
Subsystem of Path2Models BMID000000142283, a genome-scale metabolic model of Microcoleus sp. PCC 7113. It holds 1 reaction and 1 gene.
The model assigns no subsystems; reactions are grouped by the KEGG pathway of their KEGG reaction, so a group may be only a fragment of its pathway. Arrows are two-way because the pipeline did not curate directions.

- 2 H2O + gamma-linolenate + an oxidized electron acceptor <=> AH2 + linoleate + dioxygen in the intracellular. Linoleoyl-CoA,hydrogen-donor:oxygen oxidoreductase (EC 1.14.19.-, 1.14.19.3), encoded by Mic7113_1421.